Nucleotide interconversion in Streptococcus mutans TCI 399
Subsystem of AGORA2 Streptococcus mutans TCI 399, a genome-scale metabolic model of Streptococcus mutans TCI 399, version 2.01. It holds 48 reactions and 46 genes.

reaction | equation | compartment | EC | gene rule | PMID
Adenylate Kinase | AMP + ATP ⇌ 2 ADP | cytosol | 2.7.4.3 | K3W_RS0109040 or I6L88_RS07980 | -
Adenylate Cyclase | ATP → 3,5-cyclic AMP(1-) + Diphosphate | cytosol | 4.6.1.1 | (I6L88_RS04170 or K3W_RS0104730) or (K3W_RS0104730 or I6L88_RS04170) | -
ADPribose Diphosphatase | ADPribose + Water → AMP + 2 proton + alpha-D-Ribose 5-phosphate | cytosol | 3.6.1.13 | I6L88_RS01585 or K3W_RS0106375 or WP_019322083.1 or K3W_RS0107355 | -
Adenylosuccinate Synthase | L-aspartate + GTP + IMP → N6-(1,2-Dicarboxyethyl)-AMP + GDP + 2 proton + hydrogenphosphate | cytosol | 6.3.4.4 | K3W_RS0101150 or WP_002262728.1 | -
3, 5-Bisphosphate Nucleotidase | Water + adenosine 3,5-bismonophosphate(4-) → AMP + hydrogenphosphate | cytosol | 3.1.3.7, 3.1.3.97 | - | -
ATPcytidine 5-Phosphotransferase | ATP + Cytidine → ADP + CMP + proton | cytosol | 2.7.1.213, 2.7.1.48 | K3W_RS0106235 or WP_002262709.1 | -
cytidine kinase (GTP) | Cytidine + GTP → CMP + GDP + proton | cytosol | 2.7.1.213, 2.7.1.48 | K3W_RS0106235 or WP_002262709.1 | -
ITPcytidine 5-phosphotransferase | Cytidine + ITP(3-) → CMP + proton + IDP(3-) | cytosol | 2.7.4.14 | cmk or K3W_RS0103135 | -
Cytidylate Kinase (CMP) | ATP + CMP ⇌ ADP + CDP | cytosol | 2.7.4.14, 2.7.4.25 | K3W_RS0103135 or cmk | -
Ribonucleoside-Diphosphate Reductase (CDP) | CDP + Reduced thioredoxin → dCDP + Water + Oxidized thioredoxin | cytosol | 1.17.4.1 | K3W_RS0102995 and K3W_RS0103000 and K3W_RS0108010 | -
Cytidylate Kinase (dCMP) | ATP + dCMP ⇌ ADP + dCDP | cytosol | 2.7.4.13, 2.7.4.14, 2.7.4.25 | K3W_RS0103135 or cmk | -
Deoxyguanylate Kinase (dGMP:ATP) | ATP + dGMP ⇌ ADP + dGDP | cytosol | 2.7.4.12, 2.7.4.13, 2.7.4.8 | (gmk or K3W_RS0102110) or (K3W_RS0102110 or gmk) | -
Deoxyuridine Kinase (ATP:Deoxyuridine) | ATP + Deoxyuridine → ADP + dUMP + proton | cytosol | 2.7.1.145, 2.7.1.21 | K3W_RS0104910 or WP_002262254.1 | -
Thymidylate Synthase | dUMP + 5,10-Methylenetetrahydrofolate → 7,8-Dihydrofolate + dTMP | cytosol | 2.1.1.45 | WP_002263663.1 or K3W_RS0104220 | -
DTMP Kinase | ATP + dTMP → ADP + dTDP | cytosol | 2.7.4.12, 2.7.4.13, 2.7.4.9 | K3W_RS0107500 or WP_002293570.1 | -
Nucleoside-Diphosphate Kinase (ATP:dTDP) | ATP + dTDP ⇌ ADP + dTTP | cytosol | 2.7.4.6 | - | -
ATP:dUMP Phosphotransferase | ATP + dUMP ⇌ ADP + dUDP | cytosol | 3.2.1.18 | (gmk or K3W_RS0102110) or WP_002293570.1 | -
Deoxyuridine Phosphorylase | Deoxyuridine + hydrogenphosphate ⇌ 2-Deoxy-D-ribose 1-phosphate + uracil | cytosol | 2.4.2.1, 2.4.2.2, 2.4.2.3, 2.4.2.4 | (K3W_RS0105565 or K3W_RS0105575) or (K3W_RS0105080 or WP_002262219.1) or (WP_002281174.1 or deoD or WP_002263213.1) | -
Guanylate Kinase (GMP:ATP) | ATP + GMP ⇌ ADP + GDP | cytosol | 2.7.4.8 | (K3W_RS0102110 or gmk) or (K3W_RS0102110 or gmk) | -
IMP Dehydrogenase | Water + IMP + Nicotinamide adenine dinucleotide → proton + Nicotinamide adenine dinucleotide - reduced + Xanthosine 5-phosphate | cytosol | 1.1.1.205 | K3W_RS0109740 or WP_002262457.1 | -
5-Nucleotidase (XMP) | Water + Xanthosine 5-phosphate → hydrogenphosphate + xanthosine | cytosol | 3.1.3.5 | K3W_RS0105490 | -
Purine-Nucleoside Phosphorylase (Xanthosine) | hydrogenphosphate + xanthosine ⇌ alpha-D-Ribose 1-phosphate + Xanthine | cytosol | 2.4.2.-, 2.4.2.1 | (K3W_RS0105575 or K3W_RS0105565) or (WP_002281174.1 or WP_002263213.1 or deoD) | -
Purine-Nucleoside Phosphorylase (Adenosine) | Adenosine + hydrogenphosphate ⇌ Adenine + alpha-D-Ribose 1-phosphate | cytosol | 2.4.2.1 | (K3W_RS0105575 or K3W_RS0105565) or (deoD or WP_002263213.1 or WP_002281174.1) | -
Guanosine Aminohydrolase | Guanosine + Water + proton ⇌ Ammonium + xanthosine | cytosol | 3.5.4.15 | WP_002268278.1 or K3W_RS0105715 | -
Nucleoside-Diphosphate Kinase (ATP:GDP) | ATP + GDP ⇌ ADP + GTP | cytosol | 2.7.4.6 | - | -
Nucleoside-Diphosphate Kinase (ATP:UDP) | ATP + UDP ⇌ ADP + UTP | cytosol | 2.7.4.6 | - | -
CTP Synthase (NH3) | ATP + Ammonium + UTP → ADP + CTP + 2 proton + hydrogenphosphate | cytosol | 6.3.4.2 | K3W_RS0100455 or (K3W_RS0101445 or WP_002264885.1) | -
ribonucleoside-triphosphate reductase (CTP) | CTP + Reduced thioredoxin → dCTP + Water + Oxidized thioredoxin | cytosol | 1.17.4.2 | K3W_RS0109360 | -
UTPcytidine 5-phosphotransferase | Cytidine + UTP → CMP + proton + UDP | cytosol | 2.7.1.48 | K3W_RS0106235 or WP_002262709.1 | -
ribonucleoside-triphosphate reductase (UTP) | Reduced thioredoxin + UTP → dUTP + Water + Oxidized thioredoxin | cytosol | 1.17.4.2 | K3W_RS0109360 | -
ATP:nucleoside-phosphate phosphotransferase | ATP + Nucleoside phosphate ⇌ ADP + Nucleoside diphosphate | cytosol | - | gmk or K3W_RS0102110 | -
5-Nucleotidase (dAMP) | dAMP(2-) + Water → 2-deoxyadenosine + hydrogenphosphate | cytosol | 3.1.3.5, 3.1.3.89 | K3W_RS0105490 | -
Deoxyadenosine Deaminase | 2-deoxyadenosine + Water + proton → Deoxyinosine + Ammonium | cytosol | 3.5.4.4 | K3W_RS0105870 or WP_002267283.1 | -
5-Nucleotidase (AMP) | AMP + Water → Adenosine + hydrogenphosphate | cytosol | 3.1.3.5 | K3W_RS0105490 | -
Adenosine Kinase | Adenosine + ATP → ADP + AMP + proton | cytosol | 2.7.1.20, 2.7.1.74 | K3W_RS0107255 or WP_002310474.1 | -
5-Nucleotidase (dGMP) | dGMP + Water → Deoxyguanosine + hydrogenphosphate | cytosol | 3.1.3.5, 3.1.3.89 | K3W_RS0105490 | -
5-Nucleotidase (GMP) | GMP + Water → Guanosine + hydrogenphosphate | cytosol | 3.1.3.5 | K3W_RS0105490 | -
Ribonucleoside-Diphosphate Reductase (ADP) | ADP + Reduced thioredoxin → dADP + Water + Oxidized thioredoxin | cytosol | 1.17.4.1 | K3W_RS0108010 and K3W_RS0103000 and K3W_RS0102995 | -
guanylate kinase (GMPdATP) | dATP + GMP ⇌ dADP + GDP | cytosol | 2.7.4.8 | gmk or K3W_RS0102110 | -
ATP:AMP Phosphotransferase Ec:2.7.4.11 | ATP + dAMP(2-) ⇌ ADP + dADP | cytosol | 2.7.4.11 | I6L88_RS07980 or K3W_RS0109040 | -
Ribonucleoside-Diphosphate Reductase (GDP) | GDP + Reduced thioredoxin → dGDP + Water + Oxidized thioredoxin | cytosol | 1.17.4.1 | K3W_RS0108010 and K3W_RS0103000 and K3W_RS0102995 | -
Ribonucleoside-Diphosphate Reductase (UDP) | Reduced thioredoxin + UDP → dUDP + Water + Oxidized thioredoxin | cytosol | 1.17.4.1 | K3W_RS0102995 and K3W_RS0108010 and K3W_RS0103000 | -
ribonucleoside-triphosphate reductase (ATP) | ATP + Reduced thioredoxin → dATP + Water + Oxidized thioredoxin | cytosol | 1.17.4.2 | K3W_RS0109360 | -
ribonucleoside-triphosphate reductase (GTP) | GTP + Reduced thioredoxin → dGTP + Water + Oxidized thioredoxin | cytosol | 1.17.4.2 | K3W_RS0109360 | -
Nucleoside triphosphate tripolyhydrolase | dGTP + Water → Deoxyguanosine + triphosphate(5-) | cytosol | 3.1.5.1 | K3W_RS0103235 | -
adenylate kinase (Inorganic triphosphate) | AMP + triphosphate(5-) ⇌ ADP + Diphosphate | cytosol | 2.7.4.3 | I6L88_RS07980 or K3W_RS0109040 | -
Thymidine Kinase (ATP:Thymidine) | ATP + Thymidine → ADP + dTMP + proton | cytosol | 2.7.1.145, 2.7.1.21 | K3W_RS0104910 or WP_002262254.1 | -
UMP Kinase | ATP + UMP ⇌ ADP + UDP | cytosol | 2.7.4.14, 2.7.4.22, 2.7.4.4 | (K3W_RS0109040 or I6L88_RS07980) or (gmk or K3W_RS0102110) | -